bin_041 (David-Lee86/min-com-choc), a genome-scale metabolic model of an organism or community that the file does not name: subsystems with one or two reactions

phosphate acquisition
1. ACID-PHOSPHATASE-RXN
   H2O + a phosphate monoester -> an alcohol + phosphate  (cytosol)
   Genes: (bin_041_contig443_4158_4811_-) or (bin_041_contig299_3495_4082_-) or (bin_041_contig562_1650_2153_-) or (bin_041_contig1029_4407_4664_+) or (bin_041_contig562_1098_1601_-) or (bin_041_contig562_3364_3705_-)

L-alanine biosynthesis III
1. IscS (RXN-12588)
   L-cysteine + an unsulfurated -> L-alanine + a sulfurated  (cytosol)
   Genes: (bin_041_contig603_3965_4774_+) or (bin_041_contig48_30_941_+) or (bin_041_contig603_4699_5109_+)

adenine and adenosine salvage I
1. Adenosine:orthophosphate ribosyltransferase (ADENPHOSPHOR-RXN)
   adenosine + phosphate <-> adenine + α-D-ribose-1-phosphate  (cytosol)
   Genes: bin_041_contig437_3154_3498_-
2. AMP:pyrophosphate phosphoribosyltransferase (ADENPRIBOSYLTRAN-RXN)
   adenine + 5-phospho-α-D-ribose 1-diphosphate -> AMP + diphosphate  (cytosol)
   Genes: (bin_041_contig1102_3129_3623_+) or (bin_041_contig38_1329_1847_-) or (bin_041_contig87_2880_3410_+)

UDP-alpha-D-glucose biosynthesis I
1. alpha-D-Glucose 1-phosphate 1,6-phosphomutase (PHOSPHOGLUCMUT-RXN)
   α-D-glucopyranose 1-phosphate <-> D-glucopyranose 6-phosphate  (cytosol)
   Genes: bin_041_contig82_2195_2380_+
2. UTP:alpha-D-glucose-1-phosphate uridylyltransferase (GLUC1PURIDYLTRANS-RXN)
   α-D-glucopyranose 1-phosphate + UTP + H+ <-> UDP-α-D-glucose + diphosphate  (cytosol)
   Genes: bin_041_contig257_1043_1303_-

spermidine biosynthesis I
1. S-Adenosyl-L-methionine carboxy-lyase (SAMDECARB-RXN)
   S-adenosyl-L-methionine + H+ -> CO2 + S-adenosyl 3-(methylsulfanyl)propylamine  (cytosol)
2. S-Adenosylmethioninamine:putrescine 3-aminopropyltransferase (SPERMIDINESYN-RXN)
   putrescine + S-adenosyl 3-(methylsulfanyl)propylamine -> H+ + spermidine + S-methyl-5'-thioadenosine  (cytosol)
   Genes: (bin_041_contig611_1306_1686_-) or (bin_041_contig611_928_1281_-) or (bin_041_contig611_1798_1983_-) or (bin_041_contig611_2024_2626_-) or (bin_041_contig48_3252_3698_+) or (bin_041_contig611_2627_2782_-) or (bin_041_contig611_2834_3208_-)

ATP biosynthesis
1. ATP synthase (four protons for one ATP) (ATPSYN-RXN)
   ATP [cytosol] + H2O [cytosol] + 3 H+ [cytosol] <-> ADP [cytosol] + phosphate [cytosol] + 4 H+ [extracellular]
   Genes: (bin_041_contig1283_5936_6076_-) or (bin_041_contig599_2251_2844_-) or (bin_041_contig43_333_557_+) or (bin_041_contig599_2973_3149_-) or (bin_041_contig1098_1_1302_+) or (bin_041_contig1283_4804_5199_-) or (bin_041_contig599_437_664_-) or (bin_041_contig599_1625_2236_-) or (bin_041_contig599_3_458_-) or (bin_041_contig1283_5276_5698_-) or (bin_041_contig518_2331_3812_+) or (bin_041_contig1283_7241_7534_-) or (bin_041_contig518_1111_1314_+)

xylitol degradation
1. Xylitol:NAD+ 2-oxidoreductase (D-xylulose-forming) (D-XYLULOSE-REDUCTASE-RXN)
   xylitol + NAD+ -> D-xylulose + NADH + H+  (cytosol)
   Genes: bin_041_contig444_226_648_-
2. ATP:D-xylulose 5-phosphotransferase (XYLULOKIN-RXN)
   D-xylulose + ATP -> H+ + D-xylulose 5-phosphate + ADP  (cytosol)

4-aminobutanoate degradation II
1. 4-Aminobutanoate:2-oxoglutarate aminotransferase (GABATRANSAM-RXN)
   4-aminobutanoate + 2-oxoglutarate -> succinate semialdehyde + L-glutamate  (cytosol)
   Genes: (bin_041_contig441_934_2283_-) or (bin_041_contig1238_834_1364_-) or (bin_041_contig1113_2_196_+)
2. Succinate-semialdehyde:NADP+ oxidoreductase (SUCCSEMIALDDEHYDROG-RXN)
   succinate semialdehyde + NADP+ + H2O -> succinate + NADPH + 2 H+  (cytosol)
   Genes: (bin_041_contig285_3209_3580_+) or (bin_041_contig934_4328_5488_-)

xanthine and xanthosine salvage
1. Xanthosine:orthophosphate ribosyltransferase (XANTHOSINEPHOSPHORY-RXN)
   xanthosine + phosphate <-> xanthine + α-D-ribose-1-phosphate  (cytosol)
   Genes: bin_041_contig437_3154_3498_-
2. XMP:pyrophosphate phosphoribosyltransferase (XANPRIBOSYLTRAN-RXN)
   xanthine + 5-phospho-α-D-ribose 1-diphosphate -> XMP + diphosphate  (cytosol)

L-threonine biosynthesis
1. ATP:L-homoserine O-phosphotransferase (HOMOSERKIN-RXN)
   L-homoserine + ATP -> H+ + O-phospho-L-homoserine + ADP  (cytosol)
2. O-Phospho-L-homoserine phospho-lyase (adding water) (THRESYN-RXN)
   O-phospho-L-homoserine + H2O -> phosphate + L-threonine  (cytosol)
   Genes: bin_041_contig1036_3850_4644_-

UDP-alpha-D-galactose biosynthesis
1. UDPglucose 4-epimerase (UDPGLUCEPIM-RXN)
   UDP-α-D-glucose <-> UDP-α-D-galactose  (cytosol)
   Genes: (bin_041_contig695_1_507_+) or (bin_041_contig607_417_1292_+) or (bin_041_contig490_836_2017_-) or (bin_041_contig479_62_259_+)

D-gluconate degradation
1. ATP:D-Gluconate 6-phosphotransferase (GLUCONOKIN-RXN)
   ATP + D-gluconate -> H+ + D-gluconate 6-phosphate + ADP  (cytosol)
   Genes: bin_041_contig430_500_895_-

oleate biosynthesis II (animals and fungi)
1. stearoyl-CoA 9-desaturase (1.14.19.1-RXN)
   stearoyl-CoA + 2 a ferrocytochrome b5 + dioxygen + 2 H+ -> oleoyl-CoA + 2 a ferricytochrome b5 + 2 H2O  (cytosol)
   Genes: (bin_041_contig816_3251_3457_+) or (bin_041_contig962_3165_3497_+) or (bin_041_contig639_3_332_+) or (bin_041_contig816_2670_3053_+) or (bin_041_contig639_386_661_+) or (bin_041_contig816_3066_3248_+)
2. acyl-coa thiolase (c18:1(c9)) (RXN-9666)
   oleoyl-CoA + H2O -> H+ + oleate + coenzyme A  (cytosol)

palmitoleate biosynthesis IV (fungi and animals)
1. stearoyl-CoA 9-desaturase (RXN-10664)
   palmitoyl-CoA + 2 a ferrocytochrome b5 + dioxygen + 2 H+ -> palmitoleoyl-CoA + 2 a ferricytochrome b5 + 2 H2O  (cytosol)
   Genes: (bin_041_contig816_3251_3457_+) or (bin_041_contig962_3165_3497_+) or (bin_041_contig639_3_332_+) or (bin_041_contig816_2670_3053_+) or (bin_041_contig639_386_661_+) or (bin_041_contig816_3066_3248_+)
2. RXN-10662
   palmitoleoyl-CoA + H2O -> H+ + palmitoleate + coenzyme A  (cytosol)

N6-L-threonylcarbamoyladenosine37-modified tRNA biosynthesis
1. ATP:L-threonyl,bicarbonate adenylyltransferase (RXN-14569)
   L-threonine + hydrogencarbonate + ATP -> (L-threonylcarbamoyl)adenylate + diphosphate + H2O  (cytosol)
2. RXN-14570
   (L-threonylcarbamoyl)adenylate + an adenine37 in tRNA -> an N6-L-threonylcarbamoyladenine37 in tRNA + AMP + H+  (cytosol)
   Genes: (bin_041_contig1086_1905_2492_+) or (bin_041_contig1086_3956_4165_+) or (bin_041_contig1086_3504_3893_+)

L-asparagine degradation I
1. L-Asparagine amidohydrolase (ASPARAGHYD-RXN)
   L-asparagine + H2O -> L-aspartate + ammonium  (cytosol)
   Genes: bin_041_contig27_2946_4046_-

trans, trans-farnesyl diphosphate biosynthesis
1. prenyltransferase (GPPSYN-RXN)
   prenyl diphosphate + 3-methylbut-3-en-1-yl diphosphate -> geranyl diphosphate + diphosphate  (cytosol)
   Genes: (bin_041_contig816_4594_4815_-) or (bin_041_contig1018_1113_2417_-) or (bin_041_contig742_3441_3725_+) or (bin_041_contig816_4272_4571_-) or (bin_041_contig742_3743_4018_+) or (bin_041_contig1216_410_808_-)
2. Geranyl-diphosphate:isopentenyl-diphosphate geranyltrans-transferase (FPPSYN-RXN)
   geranyl diphosphate + 3-methylbut-3-en-1-yl diphosphate -> (2E,6E)-farnesyl diphosphate + diphosphate  (cytosol)
   Genes: (bin_041_contig816_4594_4815_-) or (bin_041_contig816_4272_4571_-)

geranyl diphosphate biosynthesis
1. prenyltransferase (GPPSYN-RXN)
   prenyl diphosphate + 3-methylbut-3-en-1-yl diphosphate -> geranyl diphosphate + diphosphate  (cytosol)
   Genes: (bin_041_contig816_4594_4815_-) or (bin_041_contig1018_1113_2417_-) or (bin_041_contig742_3441_3725_+) or (bin_041_contig816_4272_4571_-) or (bin_041_contig742_3743_4018_+) or (bin_041_contig1216_410_808_-)

ethylene glycol degradation
1. Glycol:NAD+ oxidoreductase (GLYCOLALDREDUCT-RXN)
   ethylene glycol + NAD+ -> glycolaldehyde + NADH + H+  (cytosol)
2. glycolaldehyde:NAD+ oxidoreductase (GLYCOLALD-DEHYDROG-RXN)
   glycolaldehyde + H2O + NAD+ -> glycolate + NADH + 2 H+  (cytosol)
   Genes: (bin_041_contig679_1048_1527_-) or (bin_041_contig679_1945_2652_-) or (bin_041_contig679_1715_1885_-)

penicillin K biosynthesis
1. RXN-8809
   octanoyl-CoA + isopenicillin N + H2O -> H+ + coenzyme A + penicillin K + L-2-aminoadipate  (cytosol)
   Genes: (bin_041_contig628_2781_3056_-) or (bin_041_contig628_2285_2587_-)

cytochrome c biogenesis (system III type)
1. cytochrome c heme-lyase (HOLOCYTOCHROME-C-SYNTHASE-RXN)
   protoheme + an apo-[c-type cytochrome] with reduced L-cysteine residues -> a c-type cytochrome  (cytosol)
   Genes: (bin_041_contig530_2119_2862_+) or (bin_041_contig1190_439_1242_-)

alkylnitronates degradation
1. ethylnitronate:oxygen 2-oxidoreductase (nitrite-forming) (2-NITROPROPANE-DIOXYGENASE-RXN)
   aci-nitroethane + dioxygen + FMNH2 -> acetaldehyde + nitrite + H2O + FMN + 2 H+  (cytosol)
   Genes: bin_041_contig1029_3063_4148_-
2. ammonium-hydroxide:NADP+ oxidoreductase (RXN0-6377)
   nitrite + 3 NAD(P)H + 5 H+ -> ammonium + 3 NAD(P)+ + 2 H2O  (cytosol)

L-aspartate biosynthesis
1. L-Aspartate:2-oxoglutarate aminotransferase (ASPAMINOTRANS-RXN)
   L-aspartate + 2-oxoglutarate <-> oxaloacetate + L-glutamate  (cytosol)
   Genes: (bin_041_contig815_2124_2267_+) or (bin_041_contig815_1794_2033_+) or (bin_041_contig815_2300_2773_+) or (bin_041_contig815_1537_1809_+)

L-aspartate degradation I
1. L-Aspartate:2-oxoglutarate aminotransferase (ASPAMINOTRANS-RXN)
   L-aspartate + 2-oxoglutarate <-> oxaloacetate + L-glutamate  (cytosol)
   Genes: (bin_041_contig815_2124_2267_+) or (bin_041_contig815_1794_2033_+) or (bin_041_contig815_2300_2773_+) or (bin_041_contig815_1537_1809_+)

UDP-alpha-D-galactofuranose biosynthesis
1. UDP-D-galactopyranose furanomutase (GALPMUT-RXN)
   UDP-α-D-galactose -> UDP-α-D-galactofuranose  (cytosol)
   Genes: (bin_041_contig814_62_397_+) or (bin_041_contig814_407_823_+)

pyruvate fermentation to ethanol II
1. Ethanol:NAD+ oxidoreductase (ALCOHOL-DEHYDROG-RXN)
   ethanol + NAD+ <-> acetaldehyde + NADH + H+  (cytosol)
   Genes: (bin_041_contig285_2401_2682_+) or (bin_041_contig285_2972_3169_+) or (bin_041_contig285_2144_2377_+) or (bin_041_contig285_2688_2930_+) or (bin_041_contig125_2922_3806_-)
2. Pyruvate carboxy-lyase (RXN-6161)
   pyruvate + H+ -> acetaldehyde + CO2  (cytosol)
   Genes: (bin_041_contig975_3344_3640_-) or (bin_041_contig975_3963_4175_-) or (bin_041_contig975_3662_3925_-)

CMP phosphorylation
1. ATP:CMP phosphotransferase (RXN-11832)
   ATP + CMP <-> ADP + CDP  (cytosol)
   Genes: (bin_041_contig516_5698_6318_-) or (bin_041_contig120_4786_4977_+)
2. ATP:nucleoside-diphosphate phosphatransferase (CDPKIN-RXN)
   ATP + CDP -> ADP + CTP  (cytosol)
   Genes: bin_041_contig993_565_783_+

adenosine deoxyribonucleotides de novo biosynthesis
1. ADP reductase (ADPREDUCT-RXN)
   ADP + a reduced thioredoxin -> dADP + an oxidized thioredoxin + H2O  (cytosol)
   Genes: (bin_041_contig22_3361_3747_-) or (bin_041_contig22_2524_2946_-) or (bin_041_contig22_3006_3347_-)
2. ATP:nucleoside-diphosphate phosphatransferase (DADPKIN-RXN)
   ATP + dADP -> ADP + dATP  (cytosol)
   Genes: bin_041_contig993_565_783_+

guanosine deoxyribonucleotides de novo biosynthesis I
1. GDPREDUCT-RXN
   GDP + a reduced thioredoxin -> dGDP + an oxidized thioredoxin + H2O  (cytosol)
   Genes: (bin_041_contig22_3361_3747_-) or (bin_041_contig22_2524_2946_-) or (bin_041_contig22_3006_3347_-)
2. ATP:nucleoside-diphosphate phosphatransferase (DGDPKIN-RXN)
   ATP + dGDP -> ADP + dGTP  (cytosol)
   Genes: bin_041_contig993_565_783_+

allantoin degradation to ureidoglycolate I (urea producing)
1. (S)(+)-Allantoin amidohydrolase (ALLANTOINASE-RXN)
   (S)-(+)-allantoin + H2O -> H+ + allantoate  (cytosol)
   Genes: (bin_041_contig426_1630_2400_+) or (bin_041_contig426_1190_1579_+)
2. Allantoate amidinohydrolase (ALLANTOICASE-RXN)
   H2O + allantoate -> (S)-ureidoglycolate + urea  (cytosol)
   Genes: (bin_041_contig426_2759_3772_+) or (bin_041_contig737_2567_2731_+) or (bin_041_contig737_1713_2492_+)

acyl carrier protein activation
1. CoA:apo-[acyl-carrier-protein] pantetheinephosphotransferase (HOLO-ACP-SYNTH-RXN)
   all apo-acyl carrier proteins + coenzyme A -> adenosine 3',5'-bisphosphate + all holo-acyl carrier proteins + H+  (cytosol)
   Genes: (bin_041_contig291_2145_2300_-) or (bin_041_contig262_1294_2313_+)

L-homocysteine biosynthesis
1. Acetyl-CoA:L-homoserine O-acetyltransferase (HOMOSERINE-O-ACETYLTRANSFERASE-RXN)
   L-homoserine + acetyl-CoA -> O-acetyl-L-homoserine + coenzyme A  (cytosol)
   Genes: (bin_041_contig1033_3097_3402_+) or (bin_041_contig1087_1348_2358_-) or (bin_041_contig1033_1884_3035_+)
2. O-Acetyl-L-homoserine acetate-lyase (adding methanethiol) (ACETYLHOMOSER-CYS-RXN)
   O-acetyl-L-homoserine + hydrogen sulfide -> H+ + L-homocysteine + acetate  (cytosol)

putrescine biosynthesis III
1. L-Arginine amidinohydrolase (ARGINASE-RXN)
   H2O + L-arginine -> urea + L-ornithine  (cytosol)
2. L-Ornithine carboxy-lyase (ORNDECARBOX-RXN)
   H+ + L-ornithine -> CO2 + putrescine  (cytosol)
   Genes: bin_041_contig128_2299_3681_-

L-glutamate degradation IX (via 4-aminobutanoate)
1. L-Glutamate 1-carboxy-lyase (GLUTDECARBOX-RXN)
   H+ + L-glutamate -> CO2 + 4-aminobutanoate  (cytosol)
   Genes: (bin_041_contig1057_1891_2115_+) or (bin_041_contig1057_2148_2486_+) or (bin_041_contig1057_2537_3373_+) or (bin_041_contig236_2991_4532_+)

glutathione biosynthesis
1. L-Glutamate:L-cysteine gamma-ligase (ADP-forming) (GLUTCYSLIG-RXN)
   L-glutamate + L-cysteine + ATP -> γ-L-glutamyl-L-cysteine + ADP + phosphate + H+  (cytosol)
   Genes: bin_041_contig573_2771_4195_+
2. gamma-L-Glutamyl-L-cysteine:glycine ligase (ADP-forming) (GLUTATHIONE-SYN-RXN)
   glycine + γ-L-glutamyl-L-cysteine + ATP -> glutathione + ADP + phosphate + H+  (cytosol)
   Genes: bin_041_contig24_4175_4672_+

lanosterol biosynthesis
1. (S)-2,3-Epoxysqualene mutase (cyclizing, lanosterol-forming) (LANOSTEROL-SYNTHASE-RXN)
   (3S)-2,3-epoxy-2,3-dihydrosqualene -> lanosterol  (cytosol)
   Genes: bin_041_contig813_3_416_+

L-threonine degradation II
1. Succinyl-CoA:glycine C-succinyl-transferase(decarboxylating) (AKBLIG-RXN)
   glycine + acetyl-CoA <-> L-2-amino-3-oxobutanoate + coenzyme A  (cytosol)
   Genes: bin_041_contig437_4802_5026_+
2. L-Threonine:NAD+ oxidoreductase (THREODEHYD-RXN)
   L-threonine + NAD+ -> L-2-amino-3-oxobutanoate + NADH + H+  (cytosol)
   Genes: (bin_041_contig437_3593_3817_+) or (bin_041_contig437_4520_4741_+) or (bin_041_contig437_3991_4251_+)

4-hydroxyphenylpyruvate biosynthesis
1. aromatic-amino-acid:2-oxoglutarate aminotransferase (TYROSINE-AMINOTRANSFERASE-RXN)
   L-tyrosine + 2-oxoglutarate <-> 3-(4-hydroxyphenyl)pyruvate + L-glutamate  (cytosol)
   Genes: (bin_041_contig815_1537_1809_+) or (bin_041_contig815_2300_2773_+) or (bin_041_contig137_3034_3759_-) or (bin_041_contig815_1794_2033_+) or (bin_041_contig137_2297_2830_-) or (bin_041_contig815_2124_2267_+)

glycerophosphodiester degradation
1. GLYCPDIESTER-RXN
   a glycerophosphodiester + H2O -> an alcohol + sn-glycerol 3-phosphate + H+  (cytosol)
   Genes: (bin_041_contig1044_244_459_+) or (bin_041_contig589_4006_4707_+) or (bin_041_contig589_4704_5021_+)
2. DL-glycerol 3-phosphate oxidase (misleading) (RXN-15745)
   an electron-transfer quinone + sn-glycerol 3-phosphate -> an electron-transfer quinol + glycerone phosphate  (cytosol)

thioredoxin pathway
1. thioredoxin-disulfide reductase (THIOREDOXIN-REDUCT-NADPH-RXN)
   an oxidized thioredoxin + NADPH + H+ -> a reduced thioredoxin + NADP+  (cytosol)
   Genes: (bin_041_contig994_911_1183_+) or (bin_041_contig994_1512_1841_+) or (bin_041_contig994_1911_2063_+) or (bin_041_contig398_514_1293_-) or (bin_041_contig542_3_191_+) or (bin_041_contig884_139_510_+)
2. THIOREDOXIN-RXN
   a reduced thioredoxin + an oxidized electron carrier -> an oxidized thioredoxin + a reduced two electron carrier  (cytosol)

lipoate biosynthesis and incorporation I
1. LipB (RXN0-947)
   an octanoyl-[acp] + a [lipoyl-carrier protein]-L-lysine -> a [lipoyl-carrier protein] N6-octanoyl-L-lysine + a soluble [acyl-carrier protein] + H+  (cytosol)
   Genes: (bin_041_contig912_2411_2854_+) or (bin_041_contig1231_1136_1867_+) or (bin_041_contig912_2861_3124_+)
2. LS (RXN0-949)
   2 S-adenosyl-L-methionine + a [lipoyl-carrier protein] N6-octanoyl-L-lysine + an [Fe-S] cluster scaffold protein carrying a [4Fe-4S]+2 cluster + 6 H+ + 2 a reduced ferredoxin [iron-sulfur] cluster -> a [lipoyl-carrier protein]-N6-[(R)-dihydrolipoyl]-L-lysine + 2 5'-deoxyadenosine + 2 L-methionine + an [Fe-S] cluster scaffold protein + 2 S2- + 4 Fe2+ + 2 an oxidized ferredoxin [iron-sulfur] cluster  (cytosol)

phospholipid remodeling (phosphatidate, yeast)
1. phospholipase A2 (RXN-15068)
   bisoleoyl phosphatidate + H2O -> 1-oleoyl-sn-glycerol 3-phosphate + oleate + H+  (cytosol)
   Genes: bin_041_contig396_2064_3632_-
2. RXN-15043
   oleoyl-CoA + 1-oleoyl-sn-glycerol 3-phosphate -> bisoleoyl phosphatidate + coenzyme A  (cytosol)
   Genes: (bin_041_contig816_4912_5181_-) or (bin_041_contig466_5974_6186_-) or (bin_041_contig548_3913_4044_+) or (bin_041_contig816_5300_5575_-)

glutathione degradation (DUG pathway-yeast)
1. glutathione hydralase (periplasmic) (RXN-12618)
   glutathione + H2O -> L-cysteinylglycine + L-glutamate  (cytosol)
   Genes: (bin_041_contig719_1535_1846_+) or (bin_041_contig719_147_1580_+)
2. membrane alanyl aminopeptidase (RXN-6622)
   L-cysteinylglycine + H2O -> L-cysteine + glycine  (cytosol)

thiosulfate disproportionation IV (rhodanese)
1. thiosulfate:cyanide sulfurtranserase (THIOSULFATE-SULFURTRANSFERASE-RXN)
   thiosulfate + hydrogen cyanide -> 2 H+ + sulfite + thiocyanate  (cytosol)
   Genes: (bin_041_contig1239_2196_3137_+) or (bin_041_contig903_2417_2788_+) or (bin_041_contig1043_5254_5802_+) or (bin_041_contig903_1901_2203_+)

3-dehydroquinate biosynthesis I
1. Phosphoenolpyruvate:D-erythrose-4-phosphate (DAHPSYN-RXN)
   phosphoenolpyruvate + D-erythrose 4-phosphate + H2O -> 3-deoxy-D-arabino-heptulosonate 7-phosphate + phosphate  (cytosol)
2. 2-Dehydro-3-deoxy-D-arabino-heptonate 7-phosphate phosphate-lyase (3-DEHYDROQUINATE-SYNTHASE-RXN)
   3-deoxy-D-arabino-heptulosonate 7-phosphate -> 3-dehydroquinate + phosphate  (cytosol)
   Genes: bin_041_contig894_252_398_-

geranylgeranyl diphosphate biosynthesis
1. farnesyltranstransferase (FARNESYLTRANSTRANSFERASE-RXN)
   (2E,6E)-farnesyl diphosphate + 3-methylbut-3-en-1-yl diphosphate -> geranylgeranyl diphosphate + diphosphate  (cytosol)
   Genes: (bin_041_contig816_4594_4815_-) or (bin_041_contig1216_410_808_-) or (bin_041_contig1018_1113_2417_-) or (bin_041_contig816_4272_4571_-)

N-acetylglucosamine degradation II
1. N-acetylglucosamine kinase (N-ACETYLGLUCOSAMINE-KINASE-RXN)
   N-Acetyl-D-glucosamine + ATP -> N-acetyl-D-glucosamine 6-phosphate + H+ + ADP  (cytosol)
   Genes: (bin_041_contig558_2411_3427_+) or (bin_041_contig558_3424_4041_+)

4-aminobenzoate biosynthesis
1. chorismate:L-glutamine aminotransferase (PABASYN-RXN)
   chorismate + L-glutamine -> 4-amino-4-deoxychorismate + L-glutamate  (cytosol)
   Genes: (bin_041_contig556_3_218_-) or (bin_041_contig915_350_754_-) or (bin_041_contig915_771_1028_-) or (bin_041_contig915_3_398_-) or (bin_041_contig915_1097_1342_-)
2. 4-amino-4-deoxychorismate pyruvate-lyase (ADCLY-RXN)
   4-amino-4-deoxychorismate -> H+ + 4-aminobenzoate + pyruvate  (cytosol)
   Genes: bin_041_contig915_350_754_-

fructose 2,6-bisphosphate biosynthesis
1. 3.1.3.46-RXN
   H2O + β-D-fructose 2,6-bisphosphate -> phosphate + β-D-fructofuranose 6-phosphate  (cytosol)
   Genes: (bin_041_contig970_2_346_+) or (bin_041_contig1173_1295_1921_+) or (bin_041_contig1173_620_1234_+)
2. ATP:D-fructose-6-phosphate 2-phosphotransferase (6-PHOSPHOFRUCTO-2-KINASE-RXN)
   β-D-fructofuranose 6-phosphate + ATP -> H+ + β-D-fructose 2,6-bisphosphate + ADP  (cytosol)
   Genes: (bin_041_contig970_2_346_+) or (bin_041_contig1173_1295_1921_+) or (bin_041_contig1173_620_1234_+)

polyphosphate metabolism
1. Polyphosphate phosphohydrolase (EXOPOLYPHOSPHATASE-RXN)
   long chain polyphosphate + H2O -> long chain polyphosphate + phosphate  (cytosol)
   Genes: (bin_041_contig31_1_324_-) or (bin_041_contig31_414_851_-) or (bin_041_contig206_3870_4100_+)
2. ATP:polyphosphate phosphotransferase (POLYPHOSPHATE-KINASE-RXN)
   ATP + long chain polyphosphate <-> ADP + long chain polyphosphate  (cytosol)
   Genes: (bin_041_contig206_1944_2822_+) or (bin_041_contig206_3378_3743_+) or (bin_041_contig206_2807_3397_+)

L-alanine degradation III
1. L-Alanine:2-oxoglutarate aminotransferase (ALANINE-AMINOTRANSFERASE-RXN)
   2-oxoglutarate + L-alanine <-> L-glutamate + pyruvate  (cytosol)
   Genes: (bin_041_contig1050_2832_3578_+) or (bin_041_contig1050_2278_2793_+) or (bin_041_contig1169_2_142_+) or (bin_041_contig1169_240_878_+) or (bin_041_contig1169_938_1240_+)

L-alanine biosynthesis II
1. L-Alanine:2-oxoglutarate aminotransferase (ALANINE-AMINOTRANSFERASE-RXN)
   2-oxoglutarate + L-alanine <-> L-glutamate + pyruvate  (cytosol)
   Genes: (bin_041_contig1050_2832_3578_+) or (bin_041_contig1050_2278_2793_+) or (bin_041_contig1169_2_142_+) or (bin_041_contig1169_240_878_+) or (bin_041_contig1169_938_1240_+)

N-acetylglucosamine degradation I
1. 2-amino-2-deoxy-D-glucose-6-phosphate aminohydrolase (ketol isomerizing) (GLUCOSAMINE-6-P-DEAMIN-RXN)
   α-D-glucosamine 6-phosphate + H2O <-> β-D-fructofuranose 6-phosphate + ammonium  (cytosol)
   Genes: (bin_041_contig1227_2637_2978_+) or (bin_041_contig944_2809_3135_-) or (bin_041_contig901_4791_5342_+) or (bin_041_contig944_1164_2900_-) or (bin_041_contig901_4613_4813_+)
2. N-acetylglucosamine-6-phosphate deacetylase (NAG6PDEACET-RXN)
   N-acetyl-D-glucosamine 6-phosphate + H2O -> D-glucosamine 6-phosphate + acetate  (cytosol)
   Genes: (bin_041_contig958_1890_2993_-) or (bin_041_contig455_2_688_+)

3-oxoadipate degradation
1. Succinyl-CoA:3-oxoadipate CoA-transferase (3-OXOADIPATE-COA-TRANSFERASE-RXN)
   succinyl-CoA + 3-oxoadipate -> succinate + 3-oxoadipyl-CoA  (cytosol)
   Genes: (bin_041_contig747_4921_5313_-) or (bin_041_contig747_5411_5632_-) or (bin_041_contig747_3775_4209_-)
2. Succinyl-CoA:acetyl-CoA C-acyltransferase (RXN-3641)
   3-oxoadipyl-CoA + coenzyme A -> succinyl-CoA + acetyl-CoA  (cytosol)
   Genes: bin_041_contig1136_3_1061_-

urea degradation II
1. Urea amidohydrolase (UREASE-RXN)
   2 H+ + urea + H2O -> 2 ammonium + CO2  (cytosol)
   Genes: (bin_041_contig979_2872_3216_-) or (bin_041_contig1023_1875_2177_-) or (bin_041_contig979_1794_2159_-) or (bin_041_contig979_1218_1454_-) or (bin_041_contig979_3200_3379_-) or (bin_041_contig1023_2_1603_-) or (bin_041_contig979_2225_2875_-) or (bin_041_contig1023_4170_4418_-) or (bin_041_contig979_1551_1733_-)

trehalose degradation II (cytosolic)
1. alpha,alpha-trehalase (TREHALA-RXN)
   α,α-trehalose + H2O -> β-D-glucopyranose + α-D-glucopyranose  (cytosol)
   Genes: (bin_041_contig601_3972_5075_+) or (bin_041_contig356_3929_4435_-)
2. ATP:D-glucose 6-phosphotransferase (GLUCOKIN-RXN)
   D-glucopyranose + ATP -> D-glucopyranose 6-phosphate + ADP + H+  (cytosol)
   Genes: (bin_041_contig787_2073_2534_+) or (bin_041_contig1263_601_1866_-) or (bin_041_contig558_3424_4041_+) or (bin_041_contig430_500_895_-) or (bin_041_contig558_2411_3427_+) or (bin_041_contig901_5339_5764_+)

trehalose degradation VI (periplasmic)
1. alpha,alpha-trehalase (TREHALA-RXN)
   α,α-trehalose + H2O -> β-D-glucopyranose + α-D-glucopyranose  (cytosol)
   Genes: (bin_041_contig601_3972_5075_+) or (bin_041_contig356_3929_4435_-)
2. alpha-D-Glucose 1-epimerase (ALDOSE-1-EPIMERASE-RXN)
   α-D-glucopyranose <-> β-D-glucopyranose  (cytosol)
   Genes: (bin_041_contig297_4491_4829_-) or (bin_041_contig297_4792_5277_-)

superoxide radicals degradation
1. Superoxide:superoxide oxidoreductase (SUPEROX-DISMUT-RXN)
   2 superoxide + 2 H+ -> hydrogen peroxide + dioxygen  (cytosol)
   Genes: (bin_041_contig757_3856_4074_-) or (bin_041_contig857_2889_3344_+) or (bin_041_contig1066_447_983_-) or (bin_041_contig757_1639_2532_-)
2. hydrogen-peroxide:hydrogen-peroxide oxidoreductase (CATAL-RXN)
   2 hydrogen peroxide -> 2 H2O + dioxygen  (cytosol)

myo-inositol biosynthesis
1. 1D-myo-inositol-3-phosphate lyase (isomerizing) (MYO-INOSITOL-1-PHOSPHATE-SYNTHASE-RXN)
   D-glucopyranose 6-phosphate -> 1D-myo-inositol 3-monophosphate  (cytosol)
   Genes: (bin_041_contig922_2217_2477_-) or (bin_041_contig922_1412_1753_-)
2. 1D-myo-Inositol 3-phosphate phosphahydrolase (MYO-INOSITOL-1OR-4-MONOPHOSPHATASE-RXN)
   1D-myo-inositol 3-monophosphate + H2O -> myo-inositol + phosphate  (cytosol)
   Genes: bin_041_contig99_5245_5694_-

L-asparagine biosynthesis I
1. L-aspartate:L-glutamine amido-ligase (AMP-forming) (ASNSYNB-RXN)
   ATP + L-aspartate + L-glutamine + H2O -> AMP + diphosphate + L-asparagine + L-glutamate + H+  (cytosol)
   Genes: (bin_041_contig327_3_296_-) or (bin_041_contig198_2_367_+) or (bin_041_contig327_405_683_-) or (bin_041_contig686_215_628_+) or (bin_041_contig198_2579_3562_+) or (bin_041_contig686_641_1093_+) or (bin_041_contig327_740_967_-) or (bin_041_contig198_1850_2173_+)

pyridoxal 5'-phosphate biosynthesis II
1. D-ribose 5-phosphate,D-glyceraldehyde 3-phosphate pyridoxal 5'-phosphate-lyase (RXN-11322)
   aldehydo-D-ribose 5-phosphate + D-glyceraldehyde 3-phosphate + L-glutamine -> pyridoxal 5'-phosphate + L-glutamate + phosphate + 3 H2O + H+  (cytosol)
   Genes: (bin_041_contig1203_4517_4951_-) or (bin_041_contig1203_3856_4485_-) or (bin_041_contig1203_4966_5424_-)

cellulose biosynthesis
1. CELLULOSE-SYNTHASE-UDP-FORMING-RXN
   UDP-α-D-glucose + cellulose -> cellulose + UDP  (cytosol)
   Genes: bin_041_contig194_3018_3599_-

sulfate activation for sulfonation
1. ATP:sulfate adenylyltransferase (SULFATE-ADENYLYLTRANS-RXN)
   H+ + sulfate + ATP -> adenosine 5'-phosphosulfate + diphosphate  (cytosol)
   Genes: bin_041_contig349_2591_4243_-
2. ATP:adenylylsulfate 3'-phosphotransferase (ADENYLYLSULFKIN-RXN)
   adenosine 5'-phosphosulfate + ATP -> H+ + 3'-phosphoadenylyl-sulfate + ADP  (cytosol)
   Genes: bin_041_contig1253_1035_1634_-

pseudouridine degradation
1. ATP:pseudouridine 5'-phosphotransferase (PSEUDOURIDINE-KINASE-RXN)
   pseudouridine + ATP -> H+ + pseudouridine 5'-phosphate + ADP  (cytosol)
   Genes: (bin_041_contig954_1_249_+) or (bin_041_contig954_349_684_+)
2. Uracil hydro-lyase (adding D-ribose 5-phosphate) (RXN0-5398)
   H2O + pseudouridine 5'-phosphate -> D-ribofuranose 5-phosphate + uracil  (cytosol)
   Genes: (bin_041_contig954_1_249_+) or (bin_041_contig954_349_684_+) or (bin_041_contig52_2673_2843_+) or (bin_041_contig52_3204_3563_+) or (bin_041_contig52_2916_3188_+) or (bin_041_contig52_1777_2151_+) or (bin_041_contig52_2207_2467_+)

allantoin degradation to glyoxylate I
1. (-)-Ureidoglycolate urea-lyase (UREIDOGLYCOLATE-LYASE-RXN)
   (S)-ureidoglycolate -> urea + glyoxylate  (cytosol)
   Genes: (bin_041_contig737_2567_2731_+) or (bin_041_contig737_1713_2492_+)

L-glutamine degradation I
1. L-Glutamine amidohydrolase (GLUTAMIN-RXN)
   L-glutamine + H2O -> L-glutamate + ammonia + H+  (cytosol)

L-methionine biosynthesis III
1. 5-methyltetrahydropteroyltri-L-glutamate:L-homocysteine S-methyltransferase (HOMOCYSMET-RXN)
   5-methyltetrahydropteroyl tri-L-glutamate + L-homocysteine -> tetrahydropteroyl tri-L-glutamate + L-methionine  (cytosol)
   Genes: (bin_041_contig824_1265_2047_+) or (bin_041_contig824_2026_2238_+) or (bin_041_contig930_1280_2071_+) or (bin_041_contig930_878_1015_+) or (bin_041_contig1166_4791_5204_+)
2. methionine synthase (HOMOCYSMETB12-RXN)
   L-homocysteine + a 5-methyltetrahydrofolate -> L-methionine + a tetrahydrofolate  (cytosol)
   Genes: (bin_041_contig26_2_529_+) or (bin_041_contig639_1095_1556_-) or (bin_041_contig639_775_1035_-) or (bin_041_contig382_2920_5220_+) or (bin_041_contig382_1706_2836_+)

long-chain fatty acid activation
1. Palmitate:CoA ligase (AMP-forming) (RXN-7904)
   a long-chain fatty acid + coenzyme A + ATP -> a long-chain fatty acyl-CoA + diphosphate + AMP  (cytosol)
   Genes: (bin_041_contig72_2260_3339_-) or (bin_041_contig72_1106_2302_-)

gamma-linolenate biosynthesis II (animals)
1. RXN-9673
   linoleate + coenzyme A + ATP -> linoleoyl-CoA + diphosphate + AMP  (cytosol)
   Genes: (bin_041_contig72_2260_3339_-) or (bin_041_contig72_1106_2302_-)
2. Fatty acid 6-desaturase (1.14.19.3-RXN)
   linoleoyl-CoA + dioxygen + 2 a ferrocytochrome b5 + 2 H+ -> γ-linolenoyl-CoA + 2 H2O + 2 a ferricytochrome b5  (cytosol)
   Genes: bin_041_contig962_3165_3497_+

PWY3O-1743
1. mannokinase (MANNKIN-RXN)
   D-Mannose + ATP -> D-mannopyranose 6-phosphate + ADP + H+  (cytosol)
   Genes: (bin_041_contig1263_601_1866_-) or (bin_041_contig558_2411_3427_+) or (bin_041_contig558_3424_4041_+)
2. D-mannose-6-phosphate aldose-ketose-isomerase (MANNPISOM-RXN)
   D-mannopyranose 6-phosphate <-> β-D-fructofuranose 6-phosphate  (cytosol)
   Genes: bin_041_contig652_3118_3528_+

NAD salvage pathway IV (from nicotinamide riboside)
1. ATP:N-ribosylnicotinamide 5'-phosphotransferase (RIBOSYLNICOTINAMIDE-KINASE-RXN)
   1-(β-D ribofuranosyl)nicotinamide + ATP -> H+ + β-nicotinamide D-ribonucleotide + ADP  (cytosol)
2. ATP:nicotinamide-nucleotide adenylyltransferase (2.7.7.1-RXN)
   H+ + β-nicotinamide D-ribonucleotide + ATP -> NAD+ + diphosphate  (cytosol)
   Genes: (bin_041_contig439_4532_5554_-) or (bin_041_contig1062_3799_4992_+)

phosphatidylethanolamine biosynthesis I
1. CDP-diacylglycerol-L-serine O-phosphatidyltransferase (PHOSPHASERSYN-RXN)
   a CDP-diacylglycerol + L-serine -> CMP + a phosphatidylserine + H+  (cytosol)
2. PS decarboxylase (PHOSPHASERDECARB-RXN)
   a phosphatidylserine + H+ -> a phosphatidylethanolamine + CO2  (cytosol)
   Genes: (bin_041_contig1094_3_233_+) or (bin_041_contig15_2172_3428_-)

L-glutamate biosynthesis II
1. glutamate dehydrogenase [NAD(P)+] (GLUTAMATE-DEHYDROGENASE-NADP+-RXN)
   NAD(P)+ + H2O + L-glutamate <-> NAD(P)H + 2-oxoglutarate + ammonium + H+  (cytosol)
   Genes: bin_041_contig1256_4789_5577_-

L-glutamate biosynthesis III
1. L-Glutamate:NADP+ oxidoreductase (deaminating) (GLUTDEHYD-RXN)
   L-glutamate + H2O + NADP+ <-> ammonium + 2-oxoglutarate + NADPH + H+  (cytosol)
   Genes: bin_041_contig1256_4789_5577_-

trehalose biosynthesis I
1. UDPglucose:D-glucose-6-phosphate 1-alpha-D-glucosyltransferase (TREHALOSE6PSYN-RXN)
   UDP-α-D-glucose + D-glucopyranose 6-phosphate -> α,α-trehalose 6-phosphate + UDP + H+  (cytosol)
   Genes: (bin_041_contig1127_4636_4992_-) or (bin_041_contig1127_4146_4658_-) or (bin_041_contig1127_3922_4293_-)
2. Trehalose-6-phosphate phosphohydrolase (TREHALOSEPHOSPHA-RXN)
   α,α-trehalose 6-phosphate + H2O -> α,α-trehalose + phosphate  (cytosol)

trehalose biosynthesis II
1. RXN-761
   ADP-α-D-glucose + D-glucopyranose 6-phosphate -> α,α-trehalose 6-phosphate + ADP + H+  (cytosol)
   Genes: (bin_041_contig1127_4636_4992_-) or (bin_041_contig1127_4146_4658_-) or (bin_041_contig1127_3922_4293_-)
2. Trehalose-6-phosphate phosphohydrolase (TREHALOSEPHOSPHA-RXN)
   α,α-trehalose 6-phosphate + H2O -> α,α-trehalose + phosphate  (cytosol)

formate oxidation to CO2
1. Formate:NAD+ oxidoreductase (1.2.1.2-RXN)
   formate + NAD+ -> CO2 + NADH  (cytosol)
   Genes: (bin_041_contig31_3652_4668_+) or (bin_041_contig31_2354_3427_+) or (bin_041_contig31_1662_2354_+)

4-aminobutanoate degradation I
1. 4-Aminobutanoate:2-oxoglutarate aminotransferase (GABATRANSAM-RXN)
   4-aminobutanoate + 2-oxoglutarate -> succinate semialdehyde + L-glutamate  (cytosol)
   Genes: (bin_041_contig441_934_2283_-) or (bin_041_contig1238_834_1364_-) or (bin_041_contig1113_2_196_+)
2. succinate-semialdehyde dehydrogenase (NAD+) (SUCCINATE-SEMIALDEHYDE-DEHYDROGENASE-RXN)
   succinate semialdehyde + H2O + NAD+ -> succinate + NADH + 2 H+  (cytosol)
   Genes: bin_041_contig934_4328_5488_-

4-aminobutanoate degradation III
1. 4-Aminobutanoate:2-oxoglutarate aminotransferase (GABATRANSAM-RXN)
   4-aminobutanoate + 2-oxoglutarate -> succinate semialdehyde + L-glutamate  (cytosol)
   Genes: (bin_041_contig441_934_2283_-) or (bin_041_contig1238_834_1364_-) or (bin_041_contig1113_2_196_+)
2. Succinate-semialdehyde:NAD+ oxidoreductase (RXN0-5293)
   succinate semialdehyde + NAD(P)+ + H2O -> NAD(P)H + succinate + 2 H+  (cytosol)
   Genes: (bin_041_contig285_3209_3580_+) or (bin_041_contig934_4328_5488_-)

salicylate degradation I
1. salicylate,NADH:oxygen oxidoreductase (1-hydroxylating, (SALICYLATE-1-MONOOXYGENASE-RXN)
   2 H+ + salicylate + dioxygen + NADH -> catechol + CO2 + H2O + NAD+  (cytosol)
   Genes: bin_041_contig29_3_674_+

base-degraded thiamine salvage
1. formylaminopyrimidine deformylase (RXN-12612)
   formylaminopyrimidine + H2O -> aminomethylpyrimidine + formate  (cytosol)
2. 4-amino-5-aminomethyl-2-methylpyrimidine aminohydrolase (RXN-12613)
   aminomethylpyrimidine + H2O -> 4-amino-2-methyl-5-pyrimidinemethanol + ammonium  (cytosol)
   Genes: bin_041_contig29_2745_3272_-

L-glutamine biosynthesis I
1. L-Glutamate:ammonia ligase (ADP-forming) (GLUTAMINESYN-RXN)
   ammonium + L-glutamate + ATP -> H+ + L-glutamine + ADP + phosphate  (cytosol)
   Genes: (bin_041_contig516_2564_3784_+) or (bin_041_contig856_599_874_-) or (bin_041_contig516_2295_2438_+) or (bin_041_contig856_1_537_-) or (bin_041_contig851_1_1098_+) or (bin_041_contig516_1899_2045_+) or (bin_041_contig516_3904_4089_+)

1,3-beta-D-glucan biosynthesis
1. 13-BETA-GLUCAN-SYNTHASE-RXN
   UDP-α-D-glucose + a 1,3-β-D-glucan -> a 1,3-β-D-glucan + UDP  (cytosol)
   Genes: (bin_041_contig1120_769_3141_-) or (bin_041_contig77_1547_3019_+) or (bin_041_contig50_617_1318_-) or (bin_041_contig1120_3748_4692_-) or (bin_041_contig77_3_1649_+) or (bin_041_contig50_2_211_-) or (bin_041_contig1120_3200_3736_-) or (bin_041_contig1120_2_772_-) or (bin_041_contig50_309_593_-)

PRPP biosynthesis
1. ATP:D-ribose-5-phosphate pyrophosphotransferase (PRPPSYN-RXN)
   D-ribose 5-phosphate + ATP -> H+ + 5-phospho-α-D-ribose 1-diphosphate + AMP  (cytosol)
   Genes: (bin_041_contig827_1560_2021_-) or (bin_041_contig827_1022_1423_-) or (bin_041_contig820_7270_8118_+) or (bin_041_contig487_1199_2191_-) or (bin_041_contig1227_2_247_+) or (bin_041_contig827_2572_3804_-)

S-methyl-5'-thioadenosine degradation II
1. 5'-Methylthioadenosine:orthophosphate (5-METHYLTHIOADENOSINE-PHOSPHORYLASE-RXN)
   S-methyl-5'-thioadenosine + phosphate -> adenine + S-methyl-5-thio-α-D-ribose 1-phosphate  (cytosol)
   Genes: (bin_041_contig87_3414_3578_+) or (bin_041_contig1102_3627_4427_+)